AGORA2 Escherichia coli KTE201: Folate metabolism
Organism: Escherichia coli KTE201
29 reactions and 32 genes.

1. 4-amino-4-deoxychorismate synthase, EC 2.6.1.85
   chorismate + L-glutamine -> 4-amino-4-deoxychorismate + L-glutamate  (cytosol)
   Genes: 1181747.3.2754_22.peg or 1181747.3.4491_21.peg

2. 4-aminobenzoate synthase, EC 4.1.3.38
   4-amino-4-deoxychorismate -> 4-Aminobenzoate + proton + Pyruvate  (cytosol)
   Genes: 1181747.3.1933.peg

3. dihydropteroate synthase, EC 2.5.1.15
   2-Amino-4-hydroxy-6-hydroxymethyl-7,8-dihydropteridine + 4-Aminobenzoate -> Dihydropteroate + Water  (cytosol)
   Genes: (A15C_RS16825 or WP_001537492.1) or WP_000445243.1

4. dihydrofolate synthase, EC 6.3.2.12
   ATP + Dihydropteroate + L-glutamate -> ADP + 7,8-Dihydrofolate + proton + hydrogenphosphate  (cytosol)
   Genes: 1181747.3.3359_11_19.peg

5. dihydrofolate reductase, EC 1.5.1.3
   7,8-Dihydrofolate + Nicotinamide adenine dinucleotide phosphate <-> Folate + Nicotinamide adenine dinucleotide phosphate - reduced  (cytosol)
   Genes: A15C_RS05025 or (WP_000624375.1 or A15C_RS20945)

6. Dihydrofolate Reductase, EC 1.5.1.3
   7,8-Dihydrofolate + proton + Nicotinamide adenine dinucleotide phosphate - reduced <-> Nicotinamide adenine dinucleotide phosphate + 5,6,7,8-Tetrahydrofolate  (cytosol)
   Genes: 1181747.3.643_12.peg

7. 5-Formyltetrahydrofolate:L-glutamate N-formiminotransferase
   5-formyltetrahydrofolate(2-) + L-glutamate <-> proton + N-Formyl-L-glutamate + 5,6,7,8-Tetrahydrofolate  (cytosol)
   Genes: WP_000004425.1 or A15C_RS16295

8. TetrahydrofolateL-glutamate gamma-ligase (ADP-forming), EC 6.3.2.17
   ATP + L-glutamate + 5,6,7,8-Tetrahydrofolate -> ADP + proton + hydrogenphosphate + Tetrahydrofolyl-[Glu](2)  (cytosol)
   Genes: 1181747.3.3359_11_19.peg

9. Glutamate formiminotransferase (EC 2.1.2.5) @ Glutamate formyltransferase
   5-Formiminotetrahydrofolate + L-glutamate <-> N-Formimidoyl-L-glutamate + proton + 5,6,7,8-Tetrahydrofolate  (cytosol)
   Genes: WP_000004425.1 or A15C_RS16295

10. Glycine Cleavage System, EC 2.1.2.10
   Glycine + Nicotinamide adenine dinucleotide + 5,6,7,8-Tetrahydrofolate -> Carbon dioxide + 5,10-Methylenetetrahydrofolate + Nicotinamide adenine dinucleotide - reduced + Ammonium  (cytosol)
   Genes: A15C_RS00455 or WP_001028626.1

11. methylenetetrahydrofolate reductase NADPH2, EC 1.5.1.20
   5-Methyltetrahydrofolate + Nicotinamide adenine dinucleotide phosphate <-> 2 proton + 5,10-Methylenetetrahydrofolate + Nicotinamide adenine dinucleotide phosphate - reduced  (cytosol)
   Genes: WP_000007515.1 or A15C_RS12825

12. Methylenetetrahydrofolate Dehydrogenase (NADP), EC 1.5.1.5
   5,10-Methylenetetrahydrofolate + Nicotinamide adenine dinucleotide phosphate <-> 5,10-Methenyltetrahydrofolate + Nicotinamide adenine dinucleotide phosphate - reduced  (cytosol)
   Genes: A15C_RS10705 and A15C_RS10705

13. aminomethyltransferase
   5-formyltetrahydrofolate(2-) + proton <-> Water + 5,10-Methenyltetrahydrofolate  (cytosol)
   Genes: A15C_RS00455 or WP_001028626.1

14. Methenyltetrahydrofolate Cyclohydrolase, EC 3.5.4.9
   Water + 5,10-Methenyltetrahydrofolate <-> 10-Formyltetrahydrofolate + proton  (cytosol)
   Genes: A15C_RS10705 and A15C_RS10705

15. Folylpolyglutamate Synthetase (10Fthf), EC 6.3.2.17
   10-Formyltetrahydrofolate + ATP + 4 L-glutamate -> 10-formyltetrahydrofolate-[Glu](5) + ADP + 3 Water + proton + hydrogenphosphate  (cytosol)
   Genes: A15C_RS01200 and A15C_RS01200

16. formyltetrahydrofolate deformylase, EC 3.5.1.10
   10-Formyltetrahydrofolate + Water -> Formate + proton + 5,6,7,8-Tetrahydrofolate  (cytosol)
   Genes: A15C_RS06790 or WP_000555849.1

17. rxn03005
   N2-Formyl-N1-(5-phospho-D-ribosyl)glycinamide + 2 proton + 5,6,7,8-Tetrahydrofolate <-> N1-(5-Phospho-D-ribosyl)glycinamide + Water + 5,10-Methenyltetrahydrofolate  (cytosol)
   Genes: WP_001028626.1 or A15C_RS00455

18. dihydropteroate synthase, EC 2.5.1.15
   2-Amino-4-hydroxy-6-hydroxymethyl-7,8-dihydropteridine diphosphate + 4-Aminobenzoate -> Dihydropteroate + Diphosphate  (cytosol)
   Genes: 1181747.3.4309.peg

19. alkaline phosphatase (Dihydroneopterin), EC 3.1.3.1
   7,8-dihydroneopterin 3-triphosphate(4-) + 3 Water -> Dihydroneopterin + 2 proton + 3 hydrogenphosphate  (cytosol)
   Genes: A15C_RS11385 or WP_001304842.1

20. dihydroneopterin aldolase, EC 4.1.2.25
   Dihydroneopterin -> 2-Amino-4-hydroxy-6-hydroxymethyl-7,8-dihydropteridine + glycolaldehyde  (cytosol)
   Genes: 1181747.3.4196_7.peg

21. 2-amino-4-hydroxy-6-hydroxymethyldihydropteridine diphosphokinase, EC 2.7.6.3
   2-Amino-4-hydroxy-6-hydroxymethyl-7,8-dihydropteridine + ATP -> 2-Amino-4-hydroxy-6-hydroxymethyl-7,8-dihydropteridine diphosphate + AMP + proton  (cytosol)
   Genes: 1181747.3.750.peg

22. Meso-diaminopimelate D-dehydrogenase, EC 1.4.1.16
   meso-2,6-Diaminoheptanedioate + Water + Nicotinamide adenine dinucleotide phosphate <-> proton + L-2-Amino-6-oxopimelate + Nicotinamide adenine dinucleotide phosphate - reduced + Ammonium  (cytosol)
   Genes: 1181747.3.3845.peg

23. Dihydroneopterin triphosphate pyrophosphatase, EC 3.6.1.-
   7,8-dihydroneopterin 3-triphosphate(4-) + Water -> Dihydroneopterin monophosphate + proton + Diphosphate  (cytosol)

24. Dihydroneopterin monophosphate dephosphorylase, EC 3.6.1.-
   Dihydroneopterin monophosphate + Water -> Dihydroneopterin + hydrogenphosphate  (cytosol)

25. 5-Formethyltetrahydrofolate Cyclo-Ligase, EC 6.3.3.2
   5-formyltetrahydrofolate(2-) + ATP -> ADP + 5,10-Methenyltetrahydrofolate + hydrogenphosphate  (cytosol)
   Genes: A15C_RS18630 or WP_000192752.1

26. GTP 7, 8-8, 9-Dihydrolase, EC 3.5.4.16
   GTP + Water -> Formamidopyrimidine nucleoside triphosphate  (cytosol)
   Genes: A15C_RS01980 or (A15C_RS14265 or WP_001065677.1)

27. Formamidopyrimidine Nucleoside Triphosphate 7, 8-8, 9-Dihydrolase, EC 3.5.4.16
   Formamidopyrimidine nucleoside triphosphate + Water -> 2,5-Diaminopyrimidine nucleoside triphosphate + Formate + proton  (cytosol)
   Genes: A15C_RS01980 or (WP_001065677.1 or A15C_RS14265)

28. GTP 7, 8-8, 9-Dihydrolase, EC 3.5.4.16
   2,5-Diaminopyrimidine nucleoside triphosphate -> 2,5-Diamino-6-(5-triphosphoryl-3,4-trihydroxy-2-oxopentyl)- amino-4-oxopyrimidine  (cytosol)
   Genes: A15C_RS01980 or (A15C_RS14265 or WP_001065677.1)

29. 2-Amino-4-Hydroxy-6- (Erythro-1, 2, 3-Trihydroxypropyl) Dihydropteridine Triphosphate 7, 8-8, 9-Dihydrolase, EC 3.5.4.16
   7,8-dihydroneopterin 3-triphosphate(4-) + Water -> 2,5-Diamino-6-(5-triphosphoryl-3,4-trihydroxy-2-oxopentyl)- amino-4-oxopyrimidine  (cytosol)
   Genes: A15C_RS01980 or (A15C_RS14265 or WP_001065677.1)